Cardiolipin Biosynthesis CL(20:3(11Z,14Z,17Z)/20:2(11Z,14Z)/18:2(9Z,12Z)/18:1(9Z)) (SMP0329847)

Organism: Mus musculus
Category: Metabolite Pathway / Metabolic

Description
Cardiolipin (CL) is an important component of the inner mitochondrial membrane where it constitutes about 20% of the total lipid composition. It is essential for the optimal function of numerous enzymes that are involved in mitochondrial energy metabolism (Wikipedia). Cardiolipin biosynthesis occurs mainly in the mitochondria, but there also exists an alternative synthesis route for CDP-diacylglycerol that takes place in the endoplasmic reticulum. This second route may supplement this pathway. All membrane-localized enzymes are coloured dark green in the image. First, dihydroxyacetone phosphate (or glycerone phosphate) from glycolysis is used by the cytosolic enzyme glycerol-3-phosphate dehydrogenase [NAD(+)] to synthesize sn-glycerol 3-phosphate. Second, the mitochondrial outer membrane enzyme glycerol-3-phosphate acyltransferase esterifies an acyl-group to the sn-1 position of sn-glycerol 3-phosphate to form 1-acyl-sn-glycerol 3-phosphate (lysophosphatidic acid or LPA). Third, the enzyme 1-acyl-sn-glycerol-3-phosphate acyltransferase converts LPA into phosphatidic acid (PA or 1,2-diacyl-sn-glycerol 3-phosphate) by esterifying an acyl-group to the sn-2 position of the glycerol backbone. PA is then transferred to the inner mitochondrial membrane to continue cardiolipin synthesis. Fourth, magnesium-dependent phosphatidate cytidylyltransferase catalyzes the conversion of PA into CDP-diacylglycerol. Fifth, CDP-diacylglycerol--glycerol-3-phosphate 3-phosphatidyltransferase synthesizes phosphatidylglycerophosphate (PGP). Sixth, phosphatidylglycerophosphatase and protein-tyrosine phosphatase dephosphorylates PGP to form phosphatidylglycerol (PG). Last, cardiolipin synthase catalyzes the synthesis of cardiolipin by transferring a phosphatidyl group from a second CDP-diacylglycerol to PG. It requires a divalent metal cation cofactor.

Proteins
Glycerol-3-phosphate dehydrogenase [NAD(+)], cytoplasmic (Gpd1, P13707); Glycerol-3-phosphate dehydrogenase [NAD(+)], cytoplasmic (Gpd1, Q5DTS5); 1-Acyl-sn-glycerol-3-phosphate acyltransferase epsilon (Agpat5, Q9D1E8); 1-acyl-sn-glycerol-3-phosphate acyltransferase epsilon (Agpat5, Q8CGN6); Phosphatidate cytidylyltransferase 2 (Cds2, Q99L43); Phosphatidate cytidylyltransferase 2 (Cds2, Q6NSU1); CDP-diacylglycerol--glycerol-3-phosphate 3-phosphatidyltransferase, mitochondrial (Pgs1, Q8BHF7); CDP-diacylglycerol--glycerol-3-phosphate 3-phosphatidyltransferase, mitochondrial (Pgs1, Q8R4R7); Phosphatidylglycerophosphatase and protein-tyrosine phosphatase 1 (Ptpmt1, Q66GT5); Phosphatidylglycerophosphatase and protein-tyrosine phosphatase 1 (Ptpmt1, Q9D622); Glycerol-3-phosphate acyltransferase; Cardiolipin synthase

Genes in the diagram
Gpam, Crls1

Metabolites
CDP-DG(18:2(9Z,12Z)/18:1(9Z)); Coenzyme A; Cytidine monophosphate; Cytidine triphosphate; Dihydroxyacetone phosphate; Eicosadienoyl-CoA; Eicosatrienoyl-CoA; Glycerol 3-phosphate; Hydrogen Ion; NAD; NADH; PG(16:0/16:0); Phosphate; Pyrophosphate; Water

Reactions among these elements
1. Dihydroxyacetone phosphate + NADH => Glycerol 3-phosphate + NAD; enzyme: Glycerol-3-phosphate dehydrogenase [NAD(+)], cytoplasmic (Gpd1)

References
PMID 3027100, PMID 3755721, PMID 3015943, PMID 1721057, PMID 16682971, PMID 16141072